Selenocompound metabolism in Faecalibacterium prausnitzii 8 (metagenomic species pangenome msp_0345)
Subsystem of Gut microbiome atlas model msp_0345, a genome-scale metabolic model of Faecalibacterium prausnitzii 8 (metagenomic species pangenome msp_0345). It holds 4 reactions.
The model file names no subsystems; reactions are grouped by the subsystem or pathway that their identifiers have in BiGG, VMH, KEGG or MetaCyc, so a group may be only a fragment of its pathway.

1. Selenomethionine methanethiol-lyase (deaminating) (rxn03263), EC 4.4.1.11
   H2O + Selenomethionine <-> NH3 + 2-Oxobutyrate + Methaneselenol  (cytosol)

2. Selenocystathionine L-homocysteine-lyase (deaminating) (rxn03379), EC 4.4.1.8
   H2O + Selenocystathionine -> NH3 + Pyruvate + Selenohomocysteine  (cytosol)

3. Hydrogen selenide:NADP+ oxidoreductase (rxn11571), EC 1.8.1.-
   3 NADPH + 3 H+ + Selenite -> 3 H2O + 3 NADP + Selenide  (cytosol)

4. ATP:selenide, water phosphotransferase (rxn02569), EC 2.7.9.3
   H2O + ATP + Selenide <-> Phosphate + AMP + 2 H+ + Selenophosphate  (cytosol)